Cardiolipin Biosynthesis CL(15:0/18:2(9Z,12Z)/18:2(9Z,12Z)/20:4(8Z,11Z,14Z,17Z)) (SMP0098109, PW099132)

Organism: Drosophila melanogaster
Category: Metabolic

Summary
Cardiolipin (CL) is an important component of the inner mitochondrial membrane where it constitutes about 20% of the total lipid composition. It is essential for the optimal function of numerous enzymes that are involved in mitochondrial energy metabolism (Wikipedia). Cardiolipin biosynthesis occurs mainly in the mitochondria, but there also exists an alternative synthesis route for CDP-diacylglycerol that takes place in the endoplasmic reticulum. This second route may supplement this pathway. All membrane-localized enzymes are coloured dark green in the image. First, dihydroxyacetone phosphate (or glycerone phosphate) from glycolysis is used by the cytosolic enzyme glycerol-3-phosphate dehydrogenase [NAD(+)] to synthesize sn-glycerol 3-phosphate. Second, the mitochondrial outer membrane enzyme glycerol-3-phosphate acyltransferase esterifies an acyl-group to the sn-1 position of sn-glycerol 3-phosphate to form 1-acyl-sn-glycerol 3-phosphate (lysophosphatidic acid or LPA). Third, the enzyme 1-acyl-sn-glycerol-3-phosphate acyltransferase converts LPA into phosphatidic acid (PA or 1,2-diacyl-sn-glycerol 3-phosphate) by esterifying an acyl-group to the sn-2 position of the glycerol backbone. PA is then transferred to the inner mitochondrial membrane to continue cardiolipin synthesis. Fourth, magnesium-dependent phosphatidate cytidylyltransferase catalyzes the conversion of PA into CDP-diacylglycerol. Fifth, CDP-diacylglycerol--glycerol-3-phosphate 3-phosphatidyltransferase synthesizes phosphatidylglycerophosphate (PGP). Sixth, phosphatidylglycerophosphatase and protein-tyrosine phosphatase dephosphorylates PGP to form phosphatidylglycerol (PG). Last, cardiolipin synthase catalyzes the synthesis of cardiolipin by transferring a phosphatidyl group from a second CDP-diacylglycerol to PG. It requires a divalent metal cation cofactor.

Steps
1. NADH + Dihydroxyacetone phosphate + Hydrogen Ion => NAD + Glycerol 3-phosphate; catalyst: Glycerol-3-phosphate dehydrogenase [NAD(+)], cytoplasmic (Gpdh)
2. Pentadecanoyl-CoA + Glycerol 3-phosphate => Coenzyme A + LPA(15:0/0:0); catalyst: BcDNA.GH07066 (mino)
3. Linoleoyl-CoA + LPA(15:0/0:0) => Coenzyme A + PA(15:0/18:2(9Z,12Z)); catalyst: 1-acyl-sn-glycerol-3-phosphate acyltransferase (Agpat1)
4. Transport: PA(15:0/18:2(9Z,12Z)) [Mitochondrial Outer Membrane] => PA(15:0/18:2(9Z,12Z)) [Mitochondrial Inner Membrane]
5. PA(15:0/18:2(9Z,12Z)) + Cytidine triphosphate => CDP-DG(15:0/18:2(9Z,12Z)) + Pyrophosphate; catalyst: Phosphatidate cytidylyltransferase (CdsA-RA); EC 2.7.7.41
6. CDP-DG(15:0/18:2(9Z,12Z)) + Glycerol 3-phosphate => Cytidine monophosphate + PGP(15:0/18:2(9Z,12Z)); catalyst: CDP-diacylglycerol--glycerol-3-phosphate 3-phosphatidyltransferase (PL D); EC 2.7.8.5
7. Water + PGP(15:0/18:2(9Z,12Z)) => PG(15:0/18:2(9Z,12Z)) + Phosphate; catalyst: Phosphatidylglycerophosphatase and protein-tyrosine phosphatase 1 (PTPMT1)
8. PG(15:0/18:2(9Z,12Z)) + CDP-DG(18:2(9Z,12Z)/20:4(8Z,11Z,14Z,17Z)) => Cytidine monophosphate + CL(15:0/18:2(9Z,12Z)/18:2(9Z,12Z)/20:4(8Z,11Z,14Z,17Z)); catalyst: Probable cardiolipin synthase (CMP-forming) (CLS)

Linked pathways
Glycolysis via Dihydroxyacetone phosphate

Proteins
Phosphatidate cytidylyltransferase (CdsA-RA, B6IDT4); BcDNA.GH07066 (mino, Q9Y137); 1-acyl-sn-glycerol-3-phosphate acyltransferase (Agpat1, Q9VYJ4); Glycerol-3-phosphate dehydrogenase [NAD(+)], cytoplasmic (Gpdh, Q9VML0); CDP-diacylglycerol--glycerol-3-phosphate 3-phosphatidyltransferase (PL D, Q9VE36); Phosphatidylglycerophosphatase and protein-tyrosine phosphatase 1 (PTPMT1, Q9VCI6); Probable cardiolipin synthase (CMP-forming) (CLS, Q9VBN4)

Metabolites
CDP-DG(15:0/18:2(9Z,12Z)); CDP-DG(18:2(9Z,12Z)/20:4(8Z,11Z,14Z,17Z)); CL(15:0/18:2(9Z,12Z)/18:2(9Z,12Z)/20:4(8Z,11Z,14Z,17Z)); Coenzyme A; Cytidine monophosphate; Cytidine triphosphate; Dihydroxyacetone phosphate; Glycerol 3-phosphate; Hydrogen Ion; LPA(15:0/0:0); Linoleoyl-CoA; NAD; NADH; PA(15:0/18:2(9Z,12Z)); PG(15:0/18:2(9Z,12Z)); PGP(15:0/18:2(9Z,12Z)); Pentadecanoyl-CoA; Phosphate; Pyrophosphate; Water